L-valine degradation III (oxidative Stickland reaction) in an organism or community that the file does not name
Subsystem of SRR22360819_bin.26 (ParkinsonLab/Chicken_microbiome), a genome-scale metabolic model of an organism or community that the file does not name. It holds 3 reactions and 1 gene.

1. L-Leucine:2-oxoglutarate aminotransferase (rxn00806_c0), EC 2.6.1.42
   2-Oxoglutarate + L-Leucine ⇌ L-Glutamate + 4MOP  (cytosol)
   Genes: k141_150325_2406_3431

2. L-Valine:2-oxoglutarate aminotransferase (rxn00903_c0), EC 2.6.1.42
   2-Oxoglutarate + L-Valine ⇌ L-Glutamate + 3-Methyl-2-oxobutanoate  (cytosol)
   Genes: k141_150325_2406_3431

3. L-Isoleucine:2-oxoglutarate aminotransferase (rxn01575_c0), EC 2.6.1.42
   2-Oxoglutarate + L-Isoleucine ⇌ L-Glutamate + 3MOP  (cytosol)
   Genes: k141_150325_2406_3431